SRR9275195.asm1 (Gibbons-Lab/2021_microbiome_course_data): Alternate Carbon Metabolism
Organism: an organism or community that the file does not name
109 reactions and 71 genes.
The model file names no subsystems; reactions are grouped by the subsystem or pathway that their identifiers have in BiGG, VMH, KEGG or MetaCyc, so a group may be only a fragment of its pathway.

1. S-Propane-1,2-diol facilitated transport (12PPDt)
   (S)-Propane-1,2-diol [extracellular space] ⇌ (S)-Propane-1,2-diol [cytosol]
   Genes: k141_14_11

2. Lacaldehyde reductase (S-propane-1,2-diol forming) (LCARS), EC 1.1.1.77
   H+ + L-Lactaldehyde + NADH ⇌ (S)-Propane-1,2-diol + NAD+  (cytosol)
   Genes: k141_29_5 or k141_45_166 or k141_9_6

3. 2-dehydro-3-deoxy-D-arabinonate Aldolase (2DDARAA)
   2-dehydro-3-deoxy-D-arabinonate ⇌ Glycolaldehyde + Pyruvate  (cytosol)
   Genes: k141_35_21

4. 2-dehydro-D-gluconate reductase (NADH) (2DGLCNRx)
   2-Dehydro-D-gluconate + H+ + NADH → D-Gluconate + NAD+  (cytosol)
   Genes: k141_11_2

5. 5-keto-D-gluconate 5-reductase (5DKGR)
   D-Gluconate + NAD+ ⇌ 5-Dehydro-D-gluconate + H+ + NADH  (cytosol)
   Genes: k141_34_98

6. 5-dehydro-D-gluconate reductase (5DGLCNR), EC 1.1.1.69
   5-Dehydro-D-gluconate + H+ + NADPH → D-Gluconate + NADP+  (cytosol)
   Genes: k141_34_98

7. Gluconokinase (GNK), EC 2.7.1.12
   ATP + D-Gluconate → 6-Phospho-D-gluconate + ADP + H+  (cytosol)
   Genes: k141_21_57 or k141_43_93

8. Phosphogluconate phosphatase (GNP)
   6-Phospho-D-gluconate + H2O → D-Gluconate + Phosphate  (cytosol)
   Genes: k141_21_163

9. L-idonate 5-dehydrogenase (IDOND), EC 1.1.1.264, 1.1.1.366
   5-Dehydro-D-gluconate + H+ + NADH ⇌ L-Idonate + NAD+  (cytosol)

10. 2-dehydro-D-gluconate reductase (NADPH) (2DGLCNRy), EC 1.1.1.215
   2-Dehydro-D-gluconate + H+ + NADPH → D-Gluconate + NADP+  (cytosol)
   Genes: k141_11_2

11. N-acetylmuramate 6-phosphate hydrolase (ACM6PH), EC 4.2.1.126
   N-acetylmuramate 6-phosphate + H2O → N-Acetyl-D-glucosamine 6-phosphate + D-Lactate  (cytosol)

12. N-acetylglucosamine-6-phosphate deacetylase (AGDC), EC 3.5.1.25
   N-Acetyl-D-glucosamine 6-phosphate + H2O → Acetate + D-Glucosamine 6-phosphate  (cytosol)
   Genes: k141_3_105

13. Glucosamine-6-phosphate deaminase (G6PDA), EC 3.5.99.6
   D-Glucosamine 6-phosphate + H2O → D-Fructose 6-phosphate + Ammonium  (cytosol)
   Genes: k141_3_106

14. D-fructose 6-phosphate phosphatase (F6PP)
   D-Fructose 6-phosphate + H2O → D-Fructose + Phosphate  (cytosol)
   Genes: k141_45_82 or k141_6_22

15. Hexokinase (D-fructose:ATP) (HEX7), EC 2.7.1.1, 2.7.1.4
   ATP + D-Fructose → ADP + D-Fructose 6-phosphate + H+  (cytosol)
   Genes: k141_3_10 or k141_3_108 or k141_3_110 or k141_4_16

16. Mannitol-1-phosphate 5-dehydrogenase (M1PD), EC 1.1.1.17
   D-Mannitol 1-phosphate + NAD+ ⇌ D-Fructose 6-phosphate + H+ + NADH  (cytosol)

17. Mannose-6-phosphate isomerase (MAN6PI), EC 5.3.1.8
   D-Mannose 6-phosphate ⇌ D-Fructose 6-phosphate  (cytosol)
   Genes: k141_42_68 or k141_6_20

18. Sorbitol-6-phosphate dehydrogenase (SBTPD), EC 1.1.1.140
   NAD+ + D-Sorbitol 6-phosphate ⇌ D-Fructose 6-phosphate + H+ + NADH  (cytosol)

19. Xylose isomerase (XYLI2), EC 5.3.1.5
   D-Glucose ⇌ D-Fructose  (cytosol)
   Genes: k141_4_29

20. N-acetylmannosamine 6-phosphate epimerase (AMANAPEr), EC 5.1.3.9
   N-Acetyl-D-mannosamine 6-phosphate ⇌ N-Acetyl-D-glucosamine 6-phosphate  (cytosol)

21. N-Acetylneuraminate lyase (ACNML), EC 4.1.3.3
   N-Acetylneuraminate → N-Acetyl-D-mannosamine + Pyruvate  (cytosol)
   Genes: k141_35_21

22. N-acetyl-D-mannosamine kinase (AMANK), EC 2.7.1.60
   N-Acetyl-D-mannosamine + ATP → N-Acetyl-D-mannosamine 6-phosphate + ADP + H+  (cytosol)
   Genes: k141_4_14 or k141_4_43

23. Adenosine hydrolase (ADNUC), EC 3.2.2.1, 3.2.2.7, 3.2.2.8
   Adenosine + H2O → Adenine + D-Ribose  (cytosol)
   Genes: k141_11_67 or k141_43_51

24. Ribokinase (RBK), EC 2.7.1.15
   ATP + D-Ribose → ADP + H+ + Alpha-D-Ribose 5-phosphate  (cytosol)
   Genes: k141_3_10

25. Phosphopentomutase (PPM), EC 5.4.2.2, 5.4.2.7
   Alpha-D-Ribose 1-phosphate ⇌ Alpha-D-Ribose 5-phosphate  (cytosol)
   Genes: k141_10_18 or k141_35_15

26. Ribose 5-phosphate phosphatase (R5PP)
   H2O + Alpha-D-Ribose 5-phosphate → Phosphate + D-Ribose  (cytosol)
   Genes: k141_45_82 or k141_6_22

27. Alcohol dehydrogenase (methanol) (ALCD1), EC 1.1.1.244
   Methanol + NAD+ ⇌ Formaldehyde + H+ + NADH  (cytosol)
   Genes: k141_29_5 or k141_9_6

28. Alcohol dehydrogenase (butanol) (ALCD4), EC 1.1.1.-
   Butanol + NAD+ ⇌ Butanal + H+ + NADH  (cytosol)
   Genes: k141_10_72 or k141_29_5

29. Aldehyde dehydrogenase (butanal, NAD) (ALDD4)
   Butanal + H2O + NAD+ → Butyrate (n-C4:0) + 2 H+ + NADH  (cytosol)
   Genes: k141_45_166

30. Acetyl-CoA:butyrate-CoA transferase (BUTCT), EC 2.8.3.8
   Acetyl-CoA + Butyrate (n-C4:0) → Acetate + Butanoyl-CoA  (cytosol)

31. Aldehyde dehydrogenase (phenylacetaldehyde, NAD) (ALDD19xr), EC 1.2.1.39, 1.2.1.5
   H2O + NAD+ + Phenylacetaldehyde ⇌ 2 H+ + NADH + Phenylacetic acid  (cytosol)
   Genes: k141_45_166

32. L-arabinose isomerase (ARAI), EC 5.3.1.4, 5.3.1.5
   L-Arabinose ⇌ L-Ribulose  (cytosol)
   Genes: k141_43_95

33. L-ribulokinase (L-ribulose) (RBK_L1), EC 2.7.1.16
   ATP + L-Ribulose → ADP + H+ + L-Ribulose 5-phosphate  (cytosol)
   Genes: k141_3_159 or k141_43_93

34. L-ribulose-phosphate 4-epimerase (RBP4E), EC 5.1.3.4
   L-Ribulose 5-phosphate ⇌ D-Xylulose 5-phosphate  (cytosol)
   Genes: k141_34_35 or k141_43_94

35. L-ascorbate 6-phosphate lactonase (ASCBPL), EC 3.1.1.-
   L-ascorbate-6-phosphate + H2O → 3-keto-L-gulonate-6-phosphate + H+  (cytosol)

36. 3-keto-L-gulonate 6-phosphate decarboxylase (KG6PDC), EC 4.1.1.85
   3-keto-L-gulonate-6-phosphate + H+ → CO2 + L-Xylulose 5-phosphate  (cytosol)

37. L-xylulose 5-phosphate 3-epimerase (X5PL3E), EC 5.-.-.-, 5.1.3.22
   L-Xylulose 5-phosphate → L-Ribulose 5-phosphate  (cytosol)

38. 6-phospho-beta-glucosidase (BGLA1)
   6-Phospho-beta-D-glucosyl-(1,4)-D-glucose + H2O → D-Glucose 6-phosphate + D-Glucose  (cytosol)

39. Phosphoglucomutase (PGMT), EC 5.4.2.2, 5.4.2.5, 5.4.2.8
   D-Glucose 1-phosphate ⇌ D-Glucose 6-phosphate  (cytosol)
   Genes: k141_10_18 or k141_21_163 or k141_35_15

40. 3,5-cyclic-nucleotide phosphodiesterase (CDGUNPD)
   Cyclic diguanosine monophosphate + H2O → 5-Phosphoguanylyl(3->5)guanosine + H+  (cytosol)
   Genes: k141_20_86

41. Cytidine hydrolase (CYTDH), EC 3.2.2.3, 3.2.2.8
   Cytidine + H2O → Cytosine + D-Ribose  (cytosol)
   Genes: k141_11_67

42. Diacetylchitobiose-6-phosphate hydrolase (DC6PH)
   Diacetylchitobiose-6-phosphate + H2O → N-Acetyl-D-glucosamine 6-phosphate + N-Acetyl-D-glucosamine  (cytosol)

43. 2,5-diketo-D-gluconate reductase (DKGLCNR1)
   2,5-diketo-D-gluconate + H+ + NADPH → 2-Dehydro-L-gulonate + NADP+  (cytosol)
   Genes: k141_3_160 or k141_43_111 or k141_4_24

44. 2-dehydro-L-gulonate reductase (NADH) (2DGULRx)
   2-Dehydro-L-gulonate + H+ + NADH → L-Idonate + NAD+  (cytosol)
   Genes: k141_11_2

45. 2-dehydro-L-gulonate reductase (NADPH) (2DGULRy)
   2-Dehydro-L-gulonate + H+ + NADPH → L-Idonate + NADP+  (cytosol)
   Genes: k141_11_2

46. 2,5-diketo-D-gluconate reductase (NADH) (DKGLCNR2x)
   2,5-diketo-D-gluconate + H+ + NADH → 5-Dehydro-D-gluconate + NAD+  (cytosol)
   Genes: k141_11_2

47. 2,5-diketo-D-gluconate reductase (NADPH) (DKGLCNR2y), EC 1.1.1.215
   2,5-diketo-D-gluconate + H+ + NADPH → 5-Dehydro-D-gluconate + NADP+  (cytosol)
   Genes: k141_11_2

48. Deoxyribokinase (DRBK), EC 2.7.1.15
   ATP + Deoxyribose → 2-Deoxy-D-ribose 5-phosphate + ADP + H+  (cytosol)
   Genes: k141_3_10

49. Deoxyribose-phosphate aldolase (DRPA), EC 4.1.2.4
   2-Deoxy-D-ribose 5-phosphate → Acetaldehyde + Glyceraldehyde 3-phosphate  (cytosol)

50. Aldehyde dehydrogenase (acetaldehyde, NAD) (ALDD2x), EC 1.2.1.3, 1.2.1.5
   Acetaldehyde + H2O + NAD+ → Acetate + 2 H+ + NADH  (cytosol)
   Genes: k141_45_166

51. Aldehyde dehydrogenase (acetaldehyde, NADP) (ALDD2y), EC 1.2.1.-, 1.2.1.4, 1.2.1.5
   Acetaldehyde + H2O + NADP+ → Acetate + 2 H+ + NADPH  (cytosol)
   Genes: k141_45_166

52. Glyceraldehyde-3-phosphate phosphatase (GAPP)
   Glyceraldehyde 3-phosphate + H2O → D-Glyceraldehyde + Phosphate  (cytosol)
   Genes: k141_45_82

53. Alcohol dehydrogenase (glycerol) (ALCD19), EC 1.1.1.21, 1.1.1.72
   D-Glyceraldehyde + H+ + NADH ⇌ Glycerol + NAD+  (cytosol)
   Genes: k141_10_72 or k141_29_5 or k141_45_130 or k141_9_6

54. Glycerol kinase (GLYK), EC 2.7.1.30
   ATP + Glycerol → ADP + Glycerol 3-phosphate + H+  (cytosol)
   Genes: k141_3_159

55. Glycerol-3-phosphate dehydrogenase (NADP) (G3PD2), EC 1.1.1.94
   Glycerol 3-phosphate + NADP+ ⇌ Dihydroxyacetone phosphate + H+ + NADPH  (cytosol)
   Genes: k141_43_8

56. Alkaline phosphatase (ALKP), EC 3.1.3.1, 3.1.3.2
   Dihydroxyacetone phosphate + H2O → Dihydroxyacetone + Phosphate  (cytosol)
   Genes: k141_20_61

57. Dihydroxyacetone phosphotransferase (DHAPT), EC 2.7.1.121
   Dihydroxyacetone + Phosphoenolpyruvate → Dihydroxyacetone phosphate + Pyruvate  (cytosol)
   Genes: k141_14_10 or (k141_14_10 and k141_14_9)

58. L-fuculose 1-phosphate aldolase (FCLPA), EC 4.1.2.17
   L-Fuculose 1-phosphate ⇌ Dihydroxyacetone phosphate + L-Lactaldehyde  (cytosol)
   Genes: k141_43_94

59. Lactaldehyde dehydrogenase (LCADi), EC 1.2.1.22
   H2O + L-Lactaldehyde + NAD+ → 2 H+ + L-Lactate + NADH  (cytosol)
   Genes: k141_45_166

60. Lacaldehyde reductase (S-propane-1,2-diol forming) (LCARSyi)
   H+ + L-Lactaldehyde + NADPH → (S)-Propane-1,2-diol + NADP+  (cytosol)
   Genes: k141_9_6

61. D-fructose 1-phosphate phosphatase (F1PP)
   D-Fructose 1-phosphate + H2O → D-Fructose + Phosphate  (cytosol)
   Genes: k141_45_82 or k141_6_22

62. Beta-fructofuranosidase (FFSD), EC 3.2.1.26
   H2O + Sucrose 6-phosphate → D-Fructose + D-Glucose 6-phosphate  (cytosol)
   Genes: k141_11_70

63. A-galactosidase (melibiose) (GALS3), EC 3.2.1.22
   H2O + Melibiose → D-Galactose + D-Glucose  (cytosol)
   Genes: k141_11_23 or k141_8_9

64. Galactokinase (GALKr), EC 2.7.1.6
   ATP + D-Galactose ⇌ ADP + Alpha-D-Galactose 1-phosphate + H+  (cytosol)
   Genes: k141_35_41

65. UDPglucose--hexose-1-phosphate uridylyltransferase (UGLT), EC 2.7.7.12
   Alpha-D-Galactose 1-phosphate + UDPglucose ⇌ D-Glucose 1-phosphate + UDPgalactose  (cytosol)
   Genes: k141_35_42

66. Maltodextrin phosphorylase (maltopentaose) (MLTP1), EC 2.4.1.1
   Maltopentaose + Phosphate ⇌ D-Glucose 1-phosphate + Maltotetraose  (cytosol)
   Genes: k141_21_86

67. Maltodextrin phosphorylase (maltohexaose) (MLTP2), EC 2.4.1.1
   Maltohexaose + Phosphate ⇌ D-Glucose 1-phosphate + Maltopentaose  (cytosol)
   Genes: k141_21_86

68. Maltodextrin phosphorylase (maltoheptaose) (MLTP3), EC 2.4.1.1
   Maltoheptaose + Phosphate ⇌ D-Glucose 1-phosphate + Maltohexaose  (cytosol)
   Genes: k141_21_86

69. Amylomaltase (maltohexaose) (AMALT4), EC 2.4.1.25
   Maltose + Maltohexaose → D-Glucose + Maltoheptaose  (cytosol)
   Genes: k141_10_77 or k141_21_148

70. Maltodextrin glucosidase (maltoheptaose) (MLTG5), EC 3.2.1.20
   H2O + Maltoheptaose → D-Glucose + Maltohexaose  (cytosol)
   Genes: k141_11_23 or k141_51_24 or k141_8_3

71. Maltodextrin glucosidase (maltohexaose) (MLTG4), EC 3.2.1.20
   H2O + Maltohexaose → D-Glucose + Maltopentaose  (cytosol)
   Genes: k141_11_23 or k141_51_24 or k141_8_3

72. Amylomaltase (maltopentaose) (AMALT3), EC 2.4.1.25
   Maltose + Maltopentaose → D-Glucose + Maltohexaose  (cytosol)
   Genes: k141_10_77 or k141_21_148

73. Maltodextrin glucosidase (maltopentaose) (MLTG3), EC 3.2.1.20, 3.2.1.74
   H2O + Maltopentaose → D-Glucose + Maltotetraose  (cytosol)
   Genes: k141_11_23 or k141_51_24 or k141_8_3

74. Amylomaltase (maltotetraose) (AMALT2), EC 2.4.1.25
   Maltose + Maltotetraose → D-Glucose + Maltopentaose  (cytosol)
   Genes: k141_10_77 or k141_21_148

75. Maltodextrin glucosidase (maltotetraose) (MLTG2)
   H2O + Maltotetraose → D-Glucose + Maltotriose  (cytosol)
   Genes: k141_11_23 or k141_51_24 or k141_8_3

76. Amylomaltase (maltotriose) (AMALT1), EC 2.4.1.25
   Maltose + Maltotriose → D-Glucose + Maltotetraose  (cytosol)
   Genes: k141_10_77 or k141_21_148

77. Maltodextrin glucosidase (maltotriose) (MLTG1), EC 3.2.1.20
   H2O + Maltotriose → D-Glucose + Maltose  (cytosol)
   Genes: k141_11_23 or k141_51_24 or k141_8_3

78. Maltose trehalose isomerase (MTI), EC 5.4.99.16
   Trehalose ⇌ Maltose  (cytosol)
   Genes: k141_8_3

79. UDPglucose 4-epimerase (UDPG4E), EC 5.1.3.2
   UDPglucose ⇌ UDPgalactose  (cytosol)
   Genes: k141_10_5 or k141_29_7

80. Gamma-glutamyl-gamma-aminobutyric acid hydrolase (GGGABAH), EC 3.5.1.94
   Gamma-glutamyl-gamma aminobutyric acid + H2O → 4-Aminobutanoate + L-Glutamate  (cytosol)
   Genes: k141_43_96

81. Gamma glutamyl putrescine synthase (GGPTRCS), EC 6.3.1.11
   ATP + L-Glutamate + Putrescine → ADP + Gamma-glutamyl-putrescine + H+ + Phosphate  (cytosol)
   Genes: k141_3_150

82. Gamma glutamyl putrescine oxidase (GGPTRCO)
   Gamma-glutamyl-putrescine + H2O + O2 → Gamma-glutamyl-gamma-butyraldehyde + Hydrogen peroxide + Ammonium  (cytosol)

83. Galactitol-1-phosphate dehydrogenase (GLTPD), EC 1.1.1.251
   Galactitol 1-phosphate + NAD+ ⇌ H+ + NADH + D-Tagatose 6-phosphate  (cytosol)
   Genes: k141_45_130

84. 3-hydroxyadipyl-CoA dehydrogenase (NAD+) (HADPCOADH3), EC 1.1.1.157, 1.1.1.35
   (3S)-3-Hydroxyadipyl-CoA + NAD+ ⇌ H+ + NADH + 3-Oxoadipyl-CoA  (cytosol)
   Genes: k141_11_24

85. Hydroxypyruvate reductase (NADH) (HPYRRx), EC 1.1.1.26, 1.1.1.29, 1.1.1.81
   H+ + Hydroxypyruvate + NADH → (R)-Glycerate + NAD+  (cytosol)
   Genes: k141_11_2 or k141_3_139 or k141_3_144

86. Hydroxypyruvate reductase (NADPH) (HPYRRy), EC 1.1.1.79, 1.1.1.81
   H+ + Hydroxypyruvate + NADPH → (R)-Glycerate + NADP+  (cytosol)
   Genes: k141_11_2 or k141_3_139

87. Acetyl-CoA:hexanoate-CoA transferase (HXCT), EC 2.8.3.8
   Acetyl-CoA + Hexanoate (n-C6:0) → Acetate + Hexanoyl-CoA (n-C6:0CoA)  (cytosol)

88. Myo-Inositol:oxygen oxidoreductase (INOSTO), EC 1.13.99.1
   Myo-Inositol + O2 ⇌ D-Glucuronate + H2O + H+  (cytosol)

89. B-galactosidase (LACZ), EC 3.2.1.108, 3.2.1.23
   H2O + Lactose → D-Galactose + D-Glucose  (cytosol)
   Genes: k141_20_41 or k141_45_19 or k141_45_212

90. B-galactosidase (LACZpp), EC 3.2.1.108, 3.2.1.23
   H2O + Lactose → D-Galactose + D-Glucose  (periplasm)
   Genes: k141_20_30

91. Malate decarboxylating oxidoreductase (decarboxylating) (MALDDH), EC 1.1.1.83
   D-Malate + NAD+ → CO2 + NADH + Pyruvate  (cytosol)
   Genes: k141_35_49

92. 3-Methylbutanoyl-CoA:(acceptor) 2,3-oxidoreductase (MBCOAi), EC 1.3.8.4, 1.3.8.7, 1.3.99.10
   FAD + Isovaleryl-CoA ⇌ 3-Methylbut-2-enoyl-CoA + FADH2  (cytosol)

93. 2-methylcitrate dehydratase (MCITD), EC 4.2.1.79
   2-Methylcitrate → Cis-2-Methylaconitate + H2O  (cytosol)

94. 2-methylisocitrate dehydratase (MICITDr), EC 4.2.1.99
   Cis-2-Methylaconitate + H2O ⇌ Methylisocitrate  (cytosol)
   Genes: k141_3_46

95. Methylmalonyl-CoA decarboxylase (MMCD), EC 4.1.1.41, 4.1.1.9
   H+ + (S)-Methylmalonyl-CoA → CO2 + Propanoyl-CoA  (cytosol)
   Genes: k141_54_8

96. Phosphate acetyltransferase (PTA2), EC 2.3.1.222, 2.3.1.8
   Phosphate + Propanoyl-CoA → CoA + Propanoyl phosphate  (cytosol)
   Genes: k141_45_13

97. Propionate kinase (PPAKr), EC 2.7.2.15
   ADP + Propanoyl phosphate ⇌ ATP + Propionate (n-C3:0)  (cytosol)
   Genes: k141_45_14

98. 2-Oxobutanoate formate lyase (OBTFL), EC 2.3.1.54
   2-Oxobutanoate + CoA → Formate + Propanoyl-CoA  (cytosol)
   Genes: k141_36_13 or (k141_36_13 and k141_36_14)

99. Phosphoglycolate phosphatase (PGLYCP), EC 3.1.3.18
   2-Phosphoglycolate + H2O → Glycolate + Phosphate  (cytosol)
   Genes: k141_21_163 or k141_45_82

100. Phosphomannomutase (PMANM), EC 5.4.2.8
   D-Mannose 1-phosphate ⇌ D-Mannose 6-phosphate  (cytosol)
   Genes: k141_10_18 or k141_35_15 or k141_51_69

101. Mannose 6-phosphate phosphatase (MN6PP)
   H2O + D-Mannose 6-phosphate → D-Mannose + Phosphate  (cytosol)
   Genes: k141_45_82 or k141_6_22

102. Hexokinase (D-mannose:ATP) (HEX4), EC 2.7.1.1, 2.7.1.7
   ATP + D-Mannose → ADP + H+ + D-Mannose 6-phosphate  (cytosol)
   Genes: k141_3_108 or k141_4_14

103. Propane-1,2-diol:NADP+ 1-oxidoreductase (PPDOy), EC 1.1.1
   H+ + D-Lactaldehyde + NADPH → (R)-Propane-1,2-diol + NADP+  (cytosol)
   Genes: k141_3_160 or k141_9_6

104. Ribulose-5-Phosphate Phosphatase (RU5PP)
   H2O + D-Ribulose 5-phosphate → Phosphate + D-Ribulose  (cytosol)
   Genes: k141_45_82

105. Sucrose hydrolyzing enzyme (SUCR), EC 2.4.1.10, 2.4.1.4, 2.4.1.9, 3.2.1.10, 3.2.1.20, 3.2.1.26, 3.2.1.48
   H2O + Sucrose → D-Fructose + D-Glucose  (cytosol)
   Genes: k141_11_70 or k141_8_3

106. Trehalose-6-phosphate hydrolase (TRE6PH), EC 3.2.1.122, 3.2.1.93
   H2O + Alpha,alpha'-Trehalose 6-phosphate → D-Glucose 6-phosphate + D-Glucose  (cytosol)
   Genes: k141_8_3

107. Uridine hydrolase (URIH), EC 3.2.2.3
   H2O + Uridine → D-Ribose + Uracil  (cytosol)
   Genes: k141_11_67

108. Xylose isomerase (XYLI1), EC 5.3.1.5
   D-Xylose ⇌ D-Xylulose  (cytosol)
   Genes: k141_4_29

109. Xylulokinase (XYLK), EC 2.7.1.17
   ATP + D-Xylulose → ADP + H+ + D-Xylulose 5-phosphate  (cytosol)
   Genes: k141_3_159 or k141_43_93 or k141_4_42

Genes: k141_14_11, k141_35_21, k141_11_2, k141_34_98, k141_11_67, k141_43_51, k141_3_105, k141_29_5, k141_9_6, k141_10_72, k141_45_130, k141_45_166, k141_20_61, k141_10_77, k141_21_148, k141_4_14, k141_4_43, k141_43_95, k141_20_86, k141_14_10, k141_14_9, k141_3_160, k141_43_111, k141_4_24, k141_3_10, k141_45_82, k141_6_22, k141_43_94, k141_11_70, k141_43_8, k141_3_106, k141_35_41, k141_11_23, k141_8_9, k141_43_96, k141_3_150, k141_3_159, k141_21_57, k141_43_93, k141_21_163, k141_11_24, k141_3_108, k141_3_110, k141_4_16, k141_3_139, k141_3_144, k141_20_41, k141_45_19, k141_45_212, k141_20_30, k141_35_49, k141_42_68, k141_6_20, k141_3_46, k141_51_24, k141_8_3, k141_21_86, k141_54_8, k141_36_13, k141_36_14, k141_10_18, k141_35_15, k141_51_69, k141_45_14, k141_45_13, k141_34_35, k141_10_5, k141_29_7, k141_35_42, k141_4_29, k141_4_42